iJR904 (opencobra/m_model_collection), a genome-scale metabolic model of Escherichia coli str. K-12 substr. MG1655: subsystems with one or two reactions
The model file names no subsystems; reactions are grouped by the subsystem or pathway that their identifiers have in BiGG, VMH, KEGG or MetaCyc, so a group may be only a fragment of its pathway.

Alternate Carbon
1. Trans-aconitate methyltransferase (ACONMT), EC 2.1.1.144
   trans-Aconitate + S-Adenosyl-L-methionine => E-3-carboxy-2-pentenedioate 6-methyl ester + S-Adenosyl-L-homocysteine  (cytosol)
   Genes: tam

Methionine and cysteine metabolism
1. adenosylhomocysteinase (AHC)
   H2O + S-Adenosyl-L-homocysteine <=> L-Homocysteine + Adenosine  (cytosol)

Purine catabolism
1. Allantoate amidinohydrolase (ALLTAH)
   H2O + Allantoate => (-)-Ureidoglycolate + Urea  (cytosol)
   Genes: allC

Purine metabolism
1. allantoin transport in via proton symport (ALLTNt2r)
   H+ [extraorganism] + Allantoin [extraorganism] <=> Allantoin [cytosol] + H+ [cytosol]
   Genes: allW

ARG transport
1. arginine/ornithine antiporter (ARGORNt7)
   L-Arginine [extraorganism] + Ornithine [cytosol] <=> Ornithine [extraorganism] + L-Arginine [cytosol]
   Genes: ydgI

Biomass and maintenance functions
1. ATP maintenance requirement (ATPM), EC 3.6.1.15, 3.6.1.3, 3.6.1.5
   H2O + ATP => Phosphate + H+ + ADP  (cytosol)

Glycine, serine and threonine metabolism
1. betaine-aldehyde dehydrogenase (BETALDHx), EC 1.2.1.8
   H2O + NAD+ + Betaine aldehyde => Glycine betaine + 2 H+ + NADH  (cytosol)
   Genes: betB

Alternate Carbon and Nitrogen source, Amines and Polyamines Metabolism
1. betaine-aldehyde dehydrogenase (BETALDHy), EC 1.2.1.8
   H2O + NADP+ + Betaine aldehyde => NADPH + 2 H+ + Glycine betaine  (cytosol)
   Genes: betB

ROS Detoxification
1. catalase (CAT), EC 1.11.1.21, 1.11.1.6
   2 Hydrogen peroxide => 2 H2O + O2  (cytosol)
   Genes: katE or katG
2. superoxide dismutase (SPODM), EC 1.15.1.1
   2 Superoxide anion + 2 H+ => O2 + Hydrogen peroxide  (cytosol)
   Genes: sodA or sodC or sodB

Sulfite metabolism
1. Cyanide sulfurtransferase (CYANST), EC 2.8.1.1
   Thiosulfate + Hydrogen cyanide => Sulfite + Thiocyanate + H+  (cytosol)
   Genes: glpE

Secondary transporters
1. 2-dehydro-3-deoxy-D-gluconate transport via proton symport, reversible (DDGLCNt2r)
   H+ [extraorganism] + 2-Dehydro-3-deoxy-D-gluconate [extraorganism] <=> 2-Dehydro-3-deoxy-D-gluconate [cytosol] + H+ [cytosol]
   Genes: kdgT

Heme synthesis
1. glutamate-1-semialdehyde aminotransferase (G1SATi)
   L-Glutamate 1-semialdehyde => 5-Amino-4-oxopentanoate  (cytosol)
   Genes: hemL

Galactose metabolism
1. UTP-glucose-1-phosphate uridylyltransferase (GALU)
   UTP + H+ + D-Glucose 1-phosphate <=> Diphosphate + UDPglucose  (cytosol)
   Genes: galU

Butanoate metabolism
1. HCO3 equilibration reaction (HCO3E), EC 4.2.1.1
   H2O + CO2 <=> H+ + Bicarbonate  (cytosol)
   Genes: cynT or can

Energy Metabolism
1. Hydrogenase (menaquinone8: 2 protons) (HYD2)
   Menaquinone 8 [cytosol] + 2 H+ [cytosol] + H2 [cytosol] => Menaquinol 8 [cytosol] + 2 H+ [extraorganism]
   Genes: (hybC and hybO) or (hyaC and hyaA and hyaB)

Ubiquinone and other terpenoid-quinone biosynthesis
1. Isochorismate Synthase (ICHORSi)
   chorismate => Isochorismate  (cytosol)
   Genes: menF or entC

Polyprenyl Metabolism
1. 2C-methyl-D-erythritol 2,4 cyclodiphosphate dehydratase (MECDPDH)
   H+ + 2-C-methyl-D-erythritol 2,4-cyclodiphosphate => H2O + 1-hydroxy-2-methyl-2-(E)-butenyl 4-diphosphate  (cytosol)
   Genes: ispG

Propanoate metabolism
1. 2-methylisocitrate dehydratase (MICITD)
   cis-2-Methylaconitate + H2O => methylisocitrate  (cytosol)
   Genes: acnA or acnB

Oxidoreduction of electron transfer metabolites
1. NADH dehydrogenase (ubiquinone-8 & 3.5 protons) (NADH6), EC 1.6.5.3
   4.5 H+ [cytosol] + NADH [cytosol] + Ubiquinone-8 [cytosol] => NAD+ [cytosol] + 3.5 H+ [extraorganism] + Ubiquinol-8 [cytosol]
   Genes: nuoE and nuoF and nuoI and nuoB and nuoN and nuoG and nuoA and nuoH and nuoC and nuoM and nuoL and nuoJ and nuoK

ORN transport
1. ornithine transport via ABC system (ORNabc), EC 3.6.3.21
   H2O [cytosol] + Ornithine [extraorganism] + ATP [cytosol] => Phosphate [cytosol] + H+ [cytosol] + ADP [cytosol] + Ornithine [cytosol]
   Genes: argT and hisQ and hisM and hisP

Vitamin B6 metabolism
1. pyridoxine 5'-phosphate oxidase (PDX5PO)
   Pyridoxine 5'-phosphate + O2 <=> Pyridoxal 5'-phosphate + Hydrogen peroxide  (cytosol)
   Genes: pdxH

Phenylalanine metabolism
1. Phenethylamine oxidase (PEAMNO), EC 1.4.3.21, 1.4.3.22, 1.4.3.4
   H2O + Phenethylamine + O2 => Ammonium + Phenylacetaldehyde + Hydrogen peroxide  (cytosol)
   Genes: tynA

Peptidoglycan Metabolism
1. Peptidoglycan subunit synthesis (PPTGS)
   Undecaprenyl-diphospho-N-acetylmuramoyl-(N-acetylglucosamine)-L-ala-D-glu-meso-2,6-diaminopimeloyl-D-ala-D-ala => Peptidoglycan subunit of Escherichia coli + Undecaprenyl diphosphate + H+  (cytosol)

Purine synthesis
1. phosphoribosylaminoimidazolesuccinocarboxamide synthase (PRASCS)
   5-amino-1-(5-phospho-D-ribosyl)imidazole-4-carboxylate + ATP + L-Aspartate <=> Phosphate + (S)-2-[5-Amino-1-(5-phospho-D-ribosyl)imidazole-4-carboxamido]succinate + ADP + H+  (cytosol)
   Genes: purC

Fructose and mannose metabolism
1. L-rhamnose transport via proton symport (RMNt)
   L-Rhamnose [extraorganism] + H+ [extraorganism] => L-Rhamnose [cytosol] + H+ [cytosol]
   Genes: rhaT

PEP-dependent transporter
1. D-sorbitol transport via PEP:Pyr PTS (SBTpts)
   Phosphoenolpyruvate [cytosol] + D-Sorbitol [extraorganism] => Pyruvate [cytosol] + D-Sorbitol 6-phosphate [cytosol]
   Genes: srlE and ptsH and srlA and ptsI and srlB

Selenoamino acid metabolism
1. Selenophosphate synthase (SELNPS), EC 2.7.9.3
   H2O + Selenide + ATP => Phosphate + AMP + Selenophosphate  (cytosol)
   Genes: selD

SUCC transport
1. Succinate transport via ABC system (SUCCabc)
   H2O [cytosol] + Succinate [extraorganism] + ATP [cytosol] => Succinate [cytosol] + Phosphate [cytosol] + H+ [cytosol] + ADP [cytosol]
   Genes: yiaO

FUM transport
1. succinate:fumarate antiporter (SUCFUMt)
   Succinate [cytosol] + Fumarate [extraorganism] <=> Fumarate [cytosol] + Succinate [extraorganism]
   Genes: dcuA or dcuC or dcuB

Thiamine metabolism
1. thiamine kinase (TMKr)
   Thiamin + ATP <=> Thiamin monophosphate + H+ + ADP  (cytosol)

Starch and sucrose metabolism
1. alpha,alpha-trehalase (TREHe), EC 3.2.1.28
   Trehalose + H2O => 2 D-Glucose  (extraorganism)
   Genes: treA

Glyoxylate and dicarboxylate metabolism
1. tartronate semialdehyde reductase (TRSAR)
   2-Hydroxy-3-oxopropanoate + H+ + NADH => NAD+ + (R)-Glycerate  (cytosol)
   Genes: garR or glxR